filtered-Reactions.tbl (DriesClose/Validation-PaRMMoSaHN): L-aspartate biosynthesis
Organism: an organism or community that the file does not name
7 reactions and 3 genes.

1. L-Aspartate:2-oxoglutarate aminotransferase (rxn00260_c0), EC 2.6.1.1
   2-Oxoglutarate + L-Aspartate ⇌ L-Glutamate + Oxaloacetate  (cytosol)
   Genes: MAHDIM_00625 or MAHDIM_01400 or MAHDIM_10410
   KEGG R00355; MetaNetX MNXR96079

2. L-Phenylalanine:2-oxoglutarate aminotransferase (rxn00493_c0), EC 2.6.1.1, 2.6.1.57, 2.6.1.27
   2-Oxoglutarate + L-Phenylalanine ⇌ L-Glutamate + Phenylpyruvate  (cytosol)
   Genes: MAHDIM_00625 or MAHDIM_01400 or MAHDIM_10410
   MetaNetX MNXR102631

3. L-Tyrosine:2-oxoglutarate aminotransferase (rxn00527_c0), EC 2.6.1.1
   2-Oxoglutarate + L-Tyrosine ⇌ L-Glutamate + p-hydroxyphenylpyruvate  (cytosol)
   Genes: MAHDIM_00625 or MAHDIM_01400 or MAHDIM_10410
   KEGG R00734; MetaNetX MNXR105000

4. L-Cysteine:2-oxoglutarate aminotransferase (rxn00647_c0), EC 2.6.1.1
   2-Oxoglutarate + L-Cysteine ⇌ L-Glutamate + Mercaptopyruvate  (cytosol)
   Genes: MAHDIM_00625 or MAHDIM_01400 or MAHDIM_10410
   KEGG R00895, R00896; MetaNetX MNXR96990

5. L-Cysteate:2-oxoglutarate aminotransferase (rxn01757_c0), EC 2.6.1.1
   2-Oxoglutarate + L-Cysteate ⇌ L-Glutamate + 3-Sulfopyruvate  (cytosol)
   Genes: MAHDIM_00625 or MAHDIM_01400 or MAHDIM_10410
   KEGG R02433; MetaNetX MNXR95161

6. 3-Sulfino-L-alanine:2-oxoglutarate aminotransferase (rxn01906_c0), EC 2.6.1.1
   2-Oxoglutarate + 3-Sulfinoalanine ⇌ L-Glutamate + 3-Sulfinopyruvate  (cytosol)
   Genes: MAHDIM_00625 or MAHDIM_01400 or MAHDIM_10410
   KEGG R02619; MetaNetX MNXR107620

7. L-erythro-4-Hydroxyglutamate:2-oxoglutarate aminotransferase (rxn15507_c0), EC 2.6.1.1
   2-Oxoglutarate + (2S,4R)-2-amino-4-hydroxypentanedioate ⇌ L-Glutamate + (2R)-2-hydroxy-4-oxopentanedioate  (cytosol)
   Genes: MAHDIM_00625 or MAHDIM_01400 or MAHDIM_10410

Genes: MAHDIM_00625, MAHDIM_01400, MAHDIM_10410